pyrimidine deoxyribonucleotides de novo biosynthesis II in Isoalcanivorax pacificus
Subsystem of Alcanivorax-pacificus (paromita98/RECONSTRUCTION-OF-GENOME-SCALE-METABOLIC-MODEL), a genome-scale metabolic model of Isoalcanivorax pacificus. It holds 33 reactions and 6 genes.

- H2O + NAD → 2 H+ + AMP + Nicotinamide ribonucleotide in the cytosol. NAD+ phosphohydrolase (EC 3.6.1.23, 3.6.1.9, 3.6.1.19), encoded by NZ_CP004387_1_87064_86627.
- ATP + 2'-Deoxy-5-hydroxymethylcytidine-5'-diphosphate ⇌ ADP + 2'-Deoxy-5-hydroxymethylcytidine-5'-triphosphate in the cytosol. ATP:2'-deoxy-5-hydroxymethylcytidine-5'-diphosphate phosphotransferase (EC 2.7.4.6), encoded by NZ_CP004387_1_794327_794755.
- ATP + UDP ⇌ ADP + UTP in the cytosol. ATP:UDP phosphotransferase (EC 2.7.4.6), encoded by NZ_CP004387_1_794327_794755.
- H2O + UTP → PPi + 2 H+ + UMP in the cytosol. Uridine triphosphate pyrophosphohydrolase (EC 3.6.1.23, 3.6.1.9, 3.6.1.19), encoded by NZ_CP004387_1_87064_86627.
- H2O + FAD → 2 H+ + AMP + FMN in the cytosol. FAD nucleotidohydrolase (EC 3.6.1.23, 3.6.1.9, 3.6.1.19), encoded by NZ_CP004387_1_87064_86627.
- 5-10-Methylenetetrahydrofolate + dUMP + FMNH2 ⇌ H+ + FMN + Tetrahydrofolate + dTMP in the cytosol. TMDSf (EC 2.1.1.45), encoded by NZ_CP004387_1_239327_240157.
- H+ + ATP + dTMP ⇌ ADP + dTDP in the cytosol. ATP:dTMP phosphotransferase (EC 2.7.4.12, 2.7.4.13, 2.7.4.9), encoded by NZ_CP004387_1_1883218_1883832 or NZ_CP004387_1_64233_63628.
- ATP + dTDP ⇌ ADP + TTP in the cytosol. ATP:dTDP phosphotransferase (EC 2.7.4.6), encoded by NZ_CP004387_1_794327_794755.
- H2O + UDP-glucose → 2 H+ + UMP + Glucose-1-phosphate in the cytosol. UDP-glucose glucophosphohydrolase (EC 3.6.1.23, 3.6.1.9, 3.6.1.19), encoded by NZ_CP004387_1_87064_86627.
- ATP + GDP ⇌ ADP + GTP in the cytosol. ATP:GDP phosphotransferase (EC 2.7.4.6), encoded by NZ_CP004387_1_794327_794755.
- ATP + NDP ⇌ ADP + NTP in the cytosol. ATP:nucleoside-diphosphate phosphotransferase (EC 2.7.4.6), encoded by NZ_CP004387_1_794327_794755.
- H2O + GTP → PPi + 2 H+ + GMP in the cytosol. GTP diphosphohydrolase (diphosphate-forming) (EC 3.6.1.23, 3.6.1.9, 3.6.1.19), encoded by NZ_CP004387_1_87064_86627.
- H2O + 3-phosphoadenylylsulfate → 2 H+ + Adenosine 3-5-bisphosphate + Sulfate in the cytosol. 3'-phosphoadenylyl-sulfate sulfohydrolase (EC 3.6.1.23, 3.6.1.9, 3.6.1.19), encoded by NZ_CP004387_1_87064_86627.
- ATP + CDP ⇌ ADP + CTP in the cytosol. ATP:CDP phosphotransferase (EC 2.7.4.6), encoded by NZ_CP004387_1_794327_794755.
- H2O + H+ + CTP → NH3 + UTP in the cytosol. CTP aminohydrolase (EC 3.5.4.13), encoded by NZ_CP004387_1_2631942_2631376.
- ATP + IDP ⇌ ADP + ITP in the cytosol. ATP:IDP phosphotransferase (EC 2.7.4.6), encoded by NZ_CP004387_1_794327_794755.
- H2O + ITP → PPi + 2 H+ + IMP in the cytosol. Inosine 5'-triphosphate pyrophosphohydrolase (EC 3.6.1.23, 3.6.1.9, 3.6.1.19), encoded by NZ_CP004387_1_87064_86627.
- ATP + dADP ⇌ ADP + dATP in the cytosol. ATP:dADP phosphotransferase (EC 2.7.4.6), encoded by NZ_CP004387_1_794327_794755.
- ATP + dGDP ⇌ ADP + dGTP in the cytosol. ATP:dGDP phosphotransferase (EC 2.7.4.6), encoded by NZ_CP004387_1_794327_794755.
- H2O + dGTP → PPi + 2 H+ + dGMP in the cytosol. 2'-Deoxyguanosine 5'-triphosphate diphosphohydrolase (EC 3.6.1.23, 3.6.1.9, 3.6.1.19), encoded by NZ_CP004387_1_87064_86627.
- ATP + dCDP ⇌ ADP + dCTP in the cytosol. ATP:dCDP phosphotransferase (EC 2.7.4.6), encoded by NZ_CP004387_1_794327_794755.
- H2O + H+ + dCTP → NH3 + dUTP in the cytosol. dCTP aminohydrolase (EC 3.5.4.13), encoded by NZ_CP004387_1_2631942_2631376.
- H2O + dUTP → PPi + 2 H+ + dUMP in the cytosol. dUTP nucleotidohydrolase (EC 3.6.1.23, 3.6.1.9, 3.6.1.19), encoded by NZ_CP004387_1_87064_86627.
- H+ + ATP + dUMP ⇌ ADP + dUDP in the cytosol. ATP:dUMP phosphotransferase (EC 2.7.4.12, 2.7.4.13, 2.7.4.9), encoded by NZ_CP004387_1_1883218_1883832.
- ATP + dUDP ⇌ ADP + dUTP in the cytosol. ATP:dUDP phosphotransferase (EC 2.7.4.6), encoded by NZ_CP004387_1_794327_794755.
- 5-10-Methylenetetrahydrofolate + dUMP → Dihydrofolate + dTMP in the cytosol. 5,10-Methylenetetrahydrofolate:dUMP C-methyltransferase (EC 2.1.1.45), encoded by NZ_CP004387_1_239327_240157.
- H2O + XTP → PPi + 2 H+ + XMP in the cytosol. XTP pyrophosphohydrolase (EC 3.6.1.23, 3.6.1.9, 3.6.1.19), encoded by NZ_CP004387_1_87064_86627.
- H2O + Deamido-NAD → 2 H+ + AMP + Nicotinate ribonucleotide in the cytosol. Deamino-NAD+ nucleotidohydrolase (EC 3.6.1.23, 3.6.1.9, 3.6.1.19), encoded by NZ_CP004387_1_87064_86627.
- H2O + Dephospho-CoA → 2 H+ + AMP + Phosphopantetheine in the cytosol. Dephospho-CoA nucleotidohydrolase (EC 3.6.1.23, 3.6.1.9, 3.6.1.19), encoded by NZ_CP004387_1_87064_86627.
- ATP + dIDP ⇌ ADP + dITP in the cytosol. ATP:dIDP phosphotransferase (EC 2.7.4.6), encoded by NZ_CP004387_1_794327_794755.
- H2O + dITP → PPi + 2 H+ + dIMP in the cytosol. 2'-Deoxyinosine-5'-triphosphate pyrophosphohydrolase (EC 3.6.1.23, 3.6.1.9, 3.6.1.19), encoded by NZ_CP004387_1_87064_86627.
- H2O + Dinucleotide → 2 Mononucleotide in the cytosol. Dinucleotide nucleotidohydrolase (EC 3.6.1.23, 3.6.1.9, 3.6.1.19), encoded by NZ_CP004387_1_87064_86627.
- H2O + 6-Thioinosine-5'-triphosphate → PPi + H+ + 6-Thioinosine 5'-monophosphate in the cytosol. inosine triphosphate pyrophosphatase (EC 3.6.1.23, 3.6.1.9, 3.6.1.19), encoded by NZ_CP004387_1_87064_86627.